Chlorocyclohexane and chlorobenzene degradation in Arabidopsis thaliana
Subsystem of Arabidopsis (sysbiolux/ISB705MetabolicNetworkModeling), a genome-scale metabolic model of Arabidopsis thaliana. It holds 5 reactions and 3 genes.
The model file names no subsystems; reactions are grouped by the subsystem or pathway that their identifiers have in BiGG, VMH, KEGG or MetaCyc, so a group may be only a fragment of its pathway.

- NAD+ + 2,5-Dichloro-2,5-cyclohexadiene-1,4-diol <-> H+ + NADH + 2,5-Dichlorohydroquinone in the cytoplasm. 2,5-dichloro-2,5-cyclohexadiene-1,4-diol:NAD+ oxidoreductase, encoded by AT1G75280.
- NAD+ + 3,6-Dichloro-cis-1,2-dihydroxycyclohexa-3,5-diene <-> H+ + NADH + 3,6-Dichlorocatechol in the cytoplasm. 4-hydroxybutyryl-CoA dehydratase, encoded by AT1G75280.
- H2O + cis-2-Chloro-4-carboxymethylenebut-2-en-1,4-olide <-> H+ + 2-Chloromaleylacetate in the cytoplasm. Benzoyl acetate: CoA ligase, encoded by AT2G32520.
- H2O + trans-4-Carboxymethylenebut-2-en-4-olide <-> H+ + 2-Maleylacetate in the cytoplasm. 4-carboxymethylenebut-2-en-4-olide lactonohydrolase, encoded by AT2G32520.
- H+ + Oxygen + NADPH + p-Benzenediol <-> H2O + NADP+ + Benzene-1,2,4-triol in the cytoplasm. shikimate:NAD+ 3-oxidoreductase, encoded by YUC3 [AT1G04610].